Reactions with no subsystem in an organism or community that the file does not name (part 81 of 106)
Subsystem of modelKMX_Hemoglobin (edkerk/pcSecYeastSpecies), a genome-scale metabolic model of an organism or community that the file does not name. It holds 17128 reactions and 738 genes.

15350. r_KLMA_50178_peptide_translation
   877 ATP + 1754 H2O + 877 GTP + 30 Val-tRNA(Val) + 30 Ile-tRNA(Ile) + 44 Leu-tRNA(Leu) + 3 Trp-tRNA(Trp) + 6 Met-tRNA(Met) + 10 Cys-tRNA(Cys) + 14 His-tRNA(His) + 12 Tyr-tRNA(Tyr) + 39 Ala-tRNA(Ala) + 20 Asn-tRNA(Asn) + 15 Gln-tRNA(Gln) + 34 Gly-tRNA(Gly) + 26 Lys-tRNA(Lys) + 17 Phe-tRNA(Phe) + 21 Pro-tRNA(Pro) + 32 Ser-tRNA(Ser) + 17 Thr-tRNA(Thr) + 18 Asp-tRNA(Asp) + 17 s_0428 + 33 s_0748 -> 1754 H+ + 877 ADP + 1754 phosphate + 877 GDP + 30 tRNA(Val), cytoplasmic + 30 tRNA(Ile), cytoplasmic + 44 tRNA(Leu), cytoplasmic + 3 tRNA(Trp), cytoplasmic + 6 tRNA(Met), cytoplasmic + 10 tRNA(Cys), cytoplasmic + 14 tRNA(His), cytoplasmic + 12 tRNA(Tyr), cytoplasmic + 39 tRNA(Ala), cytoplasmic + 20 tRNA(Asn), cytoplasmic + 15 tRNA(Gln), cytoplasmic + 34 tRNA(Gly), cytoplasmic + 26 tRNA(Lys), cytoplasmic + 17 tRNA(Phe), cytoplasmic + 21 tRNA(Pro), cytoplasmic + 32 tRNA(Ser), cytoplasmic + 17 tRNA(Thr), cytoplasmic + 18 tRNA(Asp), cytoplasmic + KLMA 50178 peptide + 17 s_1583 + 33 s_1591  (cytoplasm)

15351. r_KLMA_50183_peptide_translation
   771 ATP + 1542 H2O + 771 GTP + 35 Val-tRNA(Val) + 23 Ile-tRNA(Ile) + 32 Leu-tRNA(Leu) + 14 Met-tRNA(Met) + 5 Cys-tRNA(Cys) + 5 His-tRNA(His) + 12 Tyr-tRNA(Tyr) + 30 Ala-tRNA(Ala) + 14 Asn-tRNA(Asn) + 14 Gln-tRNA(Gln) + 41 Gly-tRNA(Gly) + 28 Lys-tRNA(Lys) + 11 Phe-tRNA(Phe) + 9 Pro-tRNA(Pro) + 28 Ser-tRNA(Ser) + 24 Thr-tRNA(Thr) + 21 Asp-tRNA(Asp) + 15 s_0428 + 24 s_0748 -> 1542 H+ + 771 ADP + 1542 phosphate + 771 GDP + 35 tRNA(Val), cytoplasmic + 23 tRNA(Ile), cytoplasmic + 32 tRNA(Leu), cytoplasmic + 14 tRNA(Met), cytoplasmic + 5 tRNA(Cys), cytoplasmic + 5 tRNA(His), cytoplasmic + 12 tRNA(Tyr), cytoplasmic + 30 tRNA(Ala), cytoplasmic + 14 tRNA(Asn), cytoplasmic + 14 tRNA(Gln), cytoplasmic + 41 tRNA(Gly), cytoplasmic + 28 tRNA(Lys), cytoplasmic + 11 tRNA(Phe), cytoplasmic + 9 tRNA(Pro), cytoplasmic + 28 tRNA(Ser), cytoplasmic + 24 tRNA(Thr), cytoplasmic + 21 tRNA(Asp), cytoplasmic + KLMA 50183 peptide + 15 s_1583 + 24 s_1591  (cytoplasm)

15352. r_KLMA_50192_peptide_translation
   465 ATP + 930 H2O + 465 GTP + 17 Val-tRNA(Val) + 23 Ile-tRNA(Ile) + 26 Leu-tRNA(Leu) + 6 Trp-tRNA(Trp) + 5 Met-tRNA(Met) + 4 Cys-tRNA(Cys) + 5 His-tRNA(His) + 11 Tyr-tRNA(Tyr) + 12 Ala-tRNA(Ala) + 6 Asn-tRNA(Asn) + 7 Gln-tRNA(Gln) + 17 Gly-tRNA(Gly) + 13 Lys-tRNA(Lys) + 19 Phe-tRNA(Phe) + 7 Pro-tRNA(Pro) + 17 Ser-tRNA(Ser) + 8 Thr-tRNA(Thr) + 11 Asp-tRNA(Asp) + 10 s_0428 + 8 s_0748 -> 930 H+ + 465 ADP + 930 phosphate + 465 GDP + 17 tRNA(Val), cytoplasmic + 23 tRNA(Ile), cytoplasmic + 26 tRNA(Leu), cytoplasmic + 6 tRNA(Trp), cytoplasmic + 5 tRNA(Met), cytoplasmic + 4 tRNA(Cys), cytoplasmic + 5 tRNA(His), cytoplasmic + 11 tRNA(Tyr), cytoplasmic + 12 tRNA(Ala), cytoplasmic + 6 tRNA(Asn), cytoplasmic + 7 tRNA(Gln), cytoplasmic + 17 tRNA(Gly), cytoplasmic + 13 tRNA(Lys), cytoplasmic + 19 tRNA(Phe), cytoplasmic + 7 tRNA(Pro), cytoplasmic + 17 tRNA(Ser), cytoplasmic + 8 tRNA(Thr), cytoplasmic + 11 tRNA(Asp), cytoplasmic + KLMA 50192 peptide + 10 s_1583 + 8 s_1591  (cytoplasm)

15353. r_KLMA_50193_peptide_translation
   1109 ATP + 2218 H2O + 1109 GTP + 37 Val-tRNA(Val) + 30 Ile-tRNA(Ile) + 51 Leu-tRNA(Leu) + 5 Trp-tRNA(Trp) + 16 Met-tRNA(Met) + 6 Cys-tRNA(Cys) + 10 His-tRNA(His) + 25 Tyr-tRNA(Tyr) + 26 Ala-tRNA(Ala) + 22 Asn-tRNA(Asn) + 14 Gln-tRNA(Gln) + 29 Gly-tRNA(Gly) + 41 Lys-tRNA(Lys) + 23 Phe-tRNA(Phe) + 21 Pro-tRNA(Pro) + 46 Ser-tRNA(Ser) + 30 Thr-tRNA(Thr) + 39 Asp-tRNA(Asp) + 39 s_0428 + 44 s_0748 -> 2218 H+ + 1109 ADP + 2218 phosphate + 1109 GDP + 37 tRNA(Val), cytoplasmic + 30 tRNA(Ile), cytoplasmic + 51 tRNA(Leu), cytoplasmic + 5 tRNA(Trp), cytoplasmic + 16 tRNA(Met), cytoplasmic + 6 tRNA(Cys), cytoplasmic + 10 tRNA(His), cytoplasmic + 25 tRNA(Tyr), cytoplasmic + 26 tRNA(Ala), cytoplasmic + 22 tRNA(Asn), cytoplasmic + 14 tRNA(Gln), cytoplasmic + 29 tRNA(Gly), cytoplasmic + 41 tRNA(Lys), cytoplasmic + 23 tRNA(Phe), cytoplasmic + 21 tRNA(Pro), cytoplasmic + 46 tRNA(Ser), cytoplasmic + 30 tRNA(Thr), cytoplasmic + 39 tRNA(Asp), cytoplasmic + KLMA 50193 peptide + 39 s_1583 + 44 s_1591  (cytoplasm)

15354. r_KLMA_50195_peptide_translation
   479 ATP + 958 H2O + 479 GTP + 14 Val-tRNA(Val) + 17 Ile-tRNA(Ile) + 16 Leu-tRNA(Leu) + 3 Trp-tRNA(Trp) + 6 Met-tRNA(Met) + Cys-tRNA(Cys) + 7 His-tRNA(His) + 7 Tyr-tRNA(Tyr) + 12 Ala-tRNA(Ala) + 14 Asn-tRNA(Asn) + 9 Gln-tRNA(Gln) + 13 Gly-tRNA(Gly) + 24 Lys-tRNA(Lys) + 14 Phe-tRNA(Phe) + 11 Pro-tRNA(Pro) + 18 Ser-tRNA(Ser) + 19 Thr-tRNA(Thr) + 9 Asp-tRNA(Asp) + 14 s_0428 + 11 s_0748 -> 958 H+ + 479 ADP + 958 phosphate + 479 GDP + 14 tRNA(Val), cytoplasmic + 17 tRNA(Ile), cytoplasmic + 16 tRNA(Leu), cytoplasmic + 3 tRNA(Trp), cytoplasmic + 6 tRNA(Met), cytoplasmic + tRNA(Cys), cytoplasmic + 7 tRNA(His), cytoplasmic + 7 tRNA(Tyr), cytoplasmic + 12 tRNA(Ala), cytoplasmic + 14 tRNA(Asn), cytoplasmic + 9 tRNA(Gln), cytoplasmic + 13 tRNA(Gly), cytoplasmic + 24 tRNA(Lys), cytoplasmic + 14 tRNA(Phe), cytoplasmic + 11 tRNA(Pro), cytoplasmic + 18 tRNA(Ser), cytoplasmic + 19 tRNA(Thr), cytoplasmic + 9 tRNA(Asp), cytoplasmic + KLMA 50195 peptide + 14 s_1583 + 11 s_1591  (cytoplasm)

15355. r_KLMA_50197_peptide_translation
   3787 ATP + 7574 H2O + 3787 GTP + 93 Val-tRNA(Val) + 131 Ile-tRNA(Ile) + 174 Leu-tRNA(Leu) + 35 Trp-tRNA(Trp) + 63 Met-tRNA(Met) + 29 Cys-tRNA(Cys) + 37 His-tRNA(His) + 105 Tyr-tRNA(Tyr) + 135 Ala-tRNA(Ala) + 79 Asn-tRNA(Asn) + 83 Gln-tRNA(Gln) + 125 Gly-tRNA(Gly) + 84 Lys-tRNA(Lys) + 120 Phe-tRNA(Phe) + 87 Pro-tRNA(Pro) + 123 Ser-tRNA(Ser) + 94 Thr-tRNA(Thr) + 94 Asp-tRNA(Asp) + 109 s_0428 + 93 s_0748 -> 7574 H+ + 3787 ADP + 7574 phosphate + 3787 GDP + 93 tRNA(Val), cytoplasmic + 131 tRNA(Ile), cytoplasmic + 174 tRNA(Leu), cytoplasmic + 35 tRNA(Trp), cytoplasmic + 63 tRNA(Met), cytoplasmic + 29 tRNA(Cys), cytoplasmic + 37 tRNA(His), cytoplasmic + 105 tRNA(Tyr), cytoplasmic + 135 tRNA(Ala), cytoplasmic + 79 tRNA(Asn), cytoplasmic + 83 tRNA(Gln), cytoplasmic + 125 tRNA(Gly), cytoplasmic + 84 tRNA(Lys), cytoplasmic + 120 tRNA(Phe), cytoplasmic + 87 tRNA(Pro), cytoplasmic + 123 tRNA(Ser), cytoplasmic + 94 tRNA(Thr), cytoplasmic + 94 tRNA(Asp), cytoplasmic + KLMA 50197 peptide + 109 s_1583 + 93 s_1591  (cytoplasm)

15356. r_KLMA_50217_peptide_translation
   639 ATP + 1278 H2O + 639 GTP + 14 Val-tRNA(Val) + 21 Ile-tRNA(Ile) + 31 Leu-tRNA(Leu) + 2 Trp-tRNA(Trp) + 9 Met-tRNA(Met) + 4 Cys-tRNA(Cys) + 9 His-tRNA(His) + 12 Tyr-tRNA(Tyr) + 13 Ala-tRNA(Ala) + 15 Asn-tRNA(Asn) + 10 Gln-tRNA(Gln) + 24 Gly-tRNA(Gly) + 27 Lys-tRNA(Lys) + 15 Phe-tRNA(Phe) + 13 Pro-tRNA(Pro) + 19 Ser-tRNA(Ser) + 22 Thr-tRNA(Thr) + 21 Asp-tRNA(Asp) + 16 s_0428 + 22 s_0748 -> 1278 H+ + 639 ADP + 1278 phosphate + 639 GDP + 14 tRNA(Val), cytoplasmic + 21 tRNA(Ile), cytoplasmic + 31 tRNA(Leu), cytoplasmic + 2 tRNA(Trp), cytoplasmic + 9 tRNA(Met), cytoplasmic + 4 tRNA(Cys), cytoplasmic + 9 tRNA(His), cytoplasmic + 12 tRNA(Tyr), cytoplasmic + 13 tRNA(Ala), cytoplasmic + 15 tRNA(Asn), cytoplasmic + 10 tRNA(Gln), cytoplasmic + 24 tRNA(Gly), cytoplasmic + 27 tRNA(Lys), cytoplasmic + 15 tRNA(Phe), cytoplasmic + 13 tRNA(Pro), cytoplasmic + 19 tRNA(Ser), cytoplasmic + 22 tRNA(Thr), cytoplasmic + 21 tRNA(Asp), cytoplasmic + KLMA 50217 peptide + 16 s_1583 + 22 s_1591  (cytoplasm)

15357. r_KLMA_50226_peptide_translation
   423 ATP + 846 H2O + 423 GTP + 18 Val-tRNA(Val) + 13 Ile-tRNA(Ile) + 22 Leu-tRNA(Leu) + 2 Trp-tRNA(Trp) + 4 Met-tRNA(Met) + Cys-tRNA(Cys) + 2 His-tRNA(His) + 8 Tyr-tRNA(Tyr) + 8 Ala-tRNA(Ala) + 8 Asn-tRNA(Asn) + 9 Gln-tRNA(Gln) + 14 Gly-tRNA(Gly) + 15 Lys-tRNA(Lys) + 11 Phe-tRNA(Phe) + 9 Pro-tRNA(Pro) + 17 Ser-tRNA(Ser) + 9 Thr-tRNA(Thr) + 17 Asp-tRNA(Asp) + 11 s_0428 + 13 s_0748 -> 846 H+ + 423 ADP + 846 phosphate + 423 GDP + 18 tRNA(Val), cytoplasmic + 13 tRNA(Ile), cytoplasmic + 22 tRNA(Leu), cytoplasmic + 2 tRNA(Trp), cytoplasmic + 4 tRNA(Met), cytoplasmic + tRNA(Cys), cytoplasmic + 2 tRNA(His), cytoplasmic + 8 tRNA(Tyr), cytoplasmic + 8 tRNA(Ala), cytoplasmic + 8 tRNA(Asn), cytoplasmic + 9 tRNA(Gln), cytoplasmic + 14 tRNA(Gly), cytoplasmic + 15 tRNA(Lys), cytoplasmic + 11 tRNA(Phe), cytoplasmic + 9 tRNA(Pro), cytoplasmic + 17 tRNA(Ser), cytoplasmic + 9 tRNA(Thr), cytoplasmic + 17 tRNA(Asp), cytoplasmic + KLMA 50226 peptide + 11 s_1583 + 13 s_1591  (cytoplasm)

15358. r_KLMA_50229_peptide_translation
   421 ATP + 842 H2O + 421 GTP + 12 Val-tRNA(Val) + 24 Ile-tRNA(Ile) + 18 Leu-tRNA(Leu) + 8 Met-tRNA(Met) + 3 Cys-tRNA(Cys) + 6 His-tRNA(His) + 11 Tyr-tRNA(Tyr) + 11 Ala-tRNA(Ala) + 11 Asn-tRNA(Asn) + 6 Gln-tRNA(Gln) + 10 Gly-tRNA(Gly) + 15 Lys-tRNA(Lys) + 4 Phe-tRNA(Phe) + 8 Pro-tRNA(Pro) + 19 Ser-tRNA(Ser) + 4 Thr-tRNA(Thr) + 13 Asp-tRNA(Asp) + 7 s_0428 + 20 s_0748 -> 842 H+ + 421 ADP + 842 phosphate + 421 GDP + 12 tRNA(Val), cytoplasmic + 24 tRNA(Ile), cytoplasmic + 18 tRNA(Leu), cytoplasmic + 8 tRNA(Met), cytoplasmic + 3 tRNA(Cys), cytoplasmic + 6 tRNA(His), cytoplasmic + 11 tRNA(Tyr), cytoplasmic + 11 tRNA(Ala), cytoplasmic + 11 tRNA(Asn), cytoplasmic + 6 tRNA(Gln), cytoplasmic + 10 tRNA(Gly), cytoplasmic + 15 tRNA(Lys), cytoplasmic + 4 tRNA(Phe), cytoplasmic + 8 tRNA(Pro), cytoplasmic + 19 tRNA(Ser), cytoplasmic + 4 tRNA(Thr), cytoplasmic + 13 tRNA(Asp), cytoplasmic + KLMA 50229 peptide + 7 s_1583 + 20 s_1591  (cytoplasm)

15359. r_KLMA_50231_peptide_translation
   789 ATP + 1578 H2O + 789 GTP + 27 Val-tRNA(Val) + 20 Ile-tRNA(Ile) + 41 Leu-tRNA(Leu) + 3 Trp-tRNA(Trp) + 10 Met-tRNA(Met) + 2 Cys-tRNA(Cys) + 9 His-tRNA(His) + 14 Tyr-tRNA(Tyr) + 33 Ala-tRNA(Ala) + 16 Asn-tRNA(Asn) + 20 Gln-tRNA(Gln) + 31 Gly-tRNA(Gly) + 27 Lys-tRNA(Lys) + 14 Phe-tRNA(Phe) + 17 Pro-tRNA(Pro) + 27 Ser-tRNA(Ser) + 25 Thr-tRNA(Thr) + 20 Asp-tRNA(Asp) + 16 s_0428 + 22 s_0748 -> 1578 H+ + 789 ADP + 1578 phosphate + 789 GDP + 27 tRNA(Val), cytoplasmic + 20 tRNA(Ile), cytoplasmic + 41 tRNA(Leu), cytoplasmic + 3 tRNA(Trp), cytoplasmic + 10 tRNA(Met), cytoplasmic + 2 tRNA(Cys), cytoplasmic + 9 tRNA(His), cytoplasmic + 14 tRNA(Tyr), cytoplasmic + 33 tRNA(Ala), cytoplasmic + 16 tRNA(Asn), cytoplasmic + 20 tRNA(Gln), cytoplasmic + 31 tRNA(Gly), cytoplasmic + 27 tRNA(Lys), cytoplasmic + 14 tRNA(Phe), cytoplasmic + 17 tRNA(Pro), cytoplasmic + 27 tRNA(Ser), cytoplasmic + 25 tRNA(Thr), cytoplasmic + 20 tRNA(Asp), cytoplasmic + KLMA 50231 peptide + 16 s_1583 + 22 s_1591  (cytoplasm)

15360. r_KLMA_50232_peptide_translation
   1169 ATP + 2338 H2O + 1169 GTP + 46 Val-tRNA(Val) + 50 Ile-tRNA(Ile) + 63 Leu-tRNA(Leu) + 11 Trp-tRNA(Trp) + 12 Met-tRNA(Met) + 14 Cys-tRNA(Cys) + 8 His-tRNA(His) + 24 Tyr-tRNA(Tyr) + 43 Ala-tRNA(Ala) + 20 Asn-tRNA(Asn) + 14 Gln-tRNA(Gln) + 46 Gly-tRNA(Gly) + 27 Lys-tRNA(Lys) + 38 Phe-tRNA(Phe) + 20 Pro-tRNA(Pro) + 58 Ser-tRNA(Ser) + 24 Thr-tRNA(Thr) + 20 Asp-tRNA(Asp) + 23 s_0428 + 23 s_0748 -> 2338 H+ + 1169 ADP + 2338 phosphate + 1169 GDP + 46 tRNA(Val), cytoplasmic + 50 tRNA(Ile), cytoplasmic + 63 tRNA(Leu), cytoplasmic + 11 tRNA(Trp), cytoplasmic + 12 tRNA(Met), cytoplasmic + 14 tRNA(Cys), cytoplasmic + 8 tRNA(His), cytoplasmic + 24 tRNA(Tyr), cytoplasmic + 43 tRNA(Ala), cytoplasmic + 20 tRNA(Asn), cytoplasmic + 14 tRNA(Gln), cytoplasmic + 46 tRNA(Gly), cytoplasmic + 27 tRNA(Lys), cytoplasmic + 38 tRNA(Phe), cytoplasmic + 20 tRNA(Pro), cytoplasmic + 58 tRNA(Ser), cytoplasmic + 24 tRNA(Thr), cytoplasmic + 20 tRNA(Asp), cytoplasmic + KLMA 50232 peptide + 23 s_1583 + 23 s_1591  (cytoplasm)

15361. r_KLMA_50233_peptide_translation
   1347 ATP + 2694 H2O + 1347 GTP + 51 Val-tRNA(Val) + 53 Ile-tRNA(Ile) + 71 Leu-tRNA(Leu) + 11 Trp-tRNA(Trp) + 22 Met-tRNA(Met) + 3 Cys-tRNA(Cys) + 12 His-tRNA(His) + 27 Tyr-tRNA(Tyr) + 49 Ala-tRNA(Ala) + 23 Asn-tRNA(Asn) + 16 Gln-tRNA(Gln) + 46 Gly-tRNA(Gly) + 29 Lys-tRNA(Lys) + 26 Phe-tRNA(Phe) + 33 Pro-tRNA(Pro) + 57 Ser-tRNA(Ser) + 47 Thr-tRNA(Thr) + 22 Asp-tRNA(Asp) + 33 s_0428 + 42 s_0748 -> 2694 H+ + 1347 ADP + 2694 phosphate + 1347 GDP + 51 tRNA(Val), cytoplasmic + 53 tRNA(Ile), cytoplasmic + 71 tRNA(Leu), cytoplasmic + 11 tRNA(Trp), cytoplasmic + 22 tRNA(Met), cytoplasmic + 3 tRNA(Cys), cytoplasmic + 12 tRNA(His), cytoplasmic + 27 tRNA(Tyr), cytoplasmic + 49 tRNA(Ala), cytoplasmic + 23 tRNA(Asn), cytoplasmic + 16 tRNA(Gln), cytoplasmic + 46 tRNA(Gly), cytoplasmic + 29 tRNA(Lys), cytoplasmic + 26 tRNA(Phe), cytoplasmic + 33 tRNA(Pro), cytoplasmic + 57 tRNA(Ser), cytoplasmic + 47 tRNA(Thr), cytoplasmic + 22 tRNA(Asp), cytoplasmic + KLMA 50233 peptide + 33 s_1583 + 42 s_1591  (cytoplasm)

15362. r_KLMA_50235_peptide_translation
   1359 ATP + 2718 H2O + 1359 GTP + 42 Val-tRNA(Val) + 49 Ile-tRNA(Ile) + 70 Leu-tRNA(Leu) + 13 Trp-tRNA(Trp) + 11 Met-tRNA(Met) + 9 Cys-tRNA(Cys) + 17 His-tRNA(His) + 32 Tyr-tRNA(Tyr) + 44 Ala-tRNA(Ala) + 36 Asn-tRNA(Asn) + 20 Gln-tRNA(Gln) + 35 Gly-tRNA(Gly) + 49 Lys-tRNA(Lys) + 38 Phe-tRNA(Phe) + 30 Pro-tRNA(Pro) + 40 Ser-tRNA(Ser) + 40 Thr-tRNA(Thr) + 32 Asp-tRNA(Asp) + 29 s_0428 + 43 s_0748 -> 2718 H+ + 1359 ADP + 2718 phosphate + 1359 GDP + 42 tRNA(Val), cytoplasmic + 49 tRNA(Ile), cytoplasmic + 70 tRNA(Leu), cytoplasmic + 13 tRNA(Trp), cytoplasmic + 11 tRNA(Met), cytoplasmic + 9 tRNA(Cys), cytoplasmic + 17 tRNA(His), cytoplasmic + 32 tRNA(Tyr), cytoplasmic + 44 tRNA(Ala), cytoplasmic + 36 tRNA(Asn), cytoplasmic + 20 tRNA(Gln), cytoplasmic + 35 tRNA(Gly), cytoplasmic + 49 tRNA(Lys), cytoplasmic + 38 tRNA(Phe), cytoplasmic + 30 tRNA(Pro), cytoplasmic + 40 tRNA(Ser), cytoplasmic + 40 tRNA(Thr), cytoplasmic + 32 tRNA(Asp), cytoplasmic + KLMA 50235 peptide + 29 s_1583 + 43 s_1591  (cytoplasm)

15363. r_KLMA_50241_peptide_translation
   453 ATP + 906 H2O + 453 GTP + 12 Val-tRNA(Val) + 11 Ile-tRNA(Ile) + 14 Leu-tRNA(Leu) + 7 Trp-tRNA(Trp) + 3 Met-tRNA(Met) + 2 Cys-tRNA(Cys) + 3 His-tRNA(His) + 4 Tyr-tRNA(Tyr) + 13 Ala-tRNA(Ala) + 8 Asn-tRNA(Asn) + 8 Gln-tRNA(Gln) + 9 Gly-tRNA(Gly) + 18 Lys-tRNA(Lys) + 15 Phe-tRNA(Phe) + 12 Pro-tRNA(Pro) + 21 Ser-tRNA(Ser) + 11 Thr-tRNA(Thr) + 14 Asp-tRNA(Asp) + 18 s_0428 + 23 s_0748 -> 906 H+ + 453 ADP + 906 phosphate + 453 GDP + 12 tRNA(Val), cytoplasmic + 11 tRNA(Ile), cytoplasmic + 14 tRNA(Leu), cytoplasmic + 7 tRNA(Trp), cytoplasmic + 3 tRNA(Met), cytoplasmic + 2 tRNA(Cys), cytoplasmic + 3 tRNA(His), cytoplasmic + 4 tRNA(Tyr), cytoplasmic + 13 tRNA(Ala), cytoplasmic + 8 tRNA(Asn), cytoplasmic + 8 tRNA(Gln), cytoplasmic + 9 tRNA(Gly), cytoplasmic + 18 tRNA(Lys), cytoplasmic + 15 tRNA(Phe), cytoplasmic + 12 tRNA(Pro), cytoplasmic + 21 tRNA(Ser), cytoplasmic + 11 tRNA(Thr), cytoplasmic + 14 tRNA(Asp), cytoplasmic + KLMA 50241 peptide + 18 s_1583 + 23 s_1591  (cytoplasm)

15364. r_KLMA_50250_peptide_translation
   1845 ATP + 3690 H2O + 1845 GTP + 66 Val-tRNA(Val) + 83 Ile-tRNA(Ile) + 106 Leu-tRNA(Leu) + 15 Trp-tRNA(Trp) + 22 Met-tRNA(Met) + 4 Cys-tRNA(Cys) + 25 His-tRNA(His) + 46 Tyr-tRNA(Tyr) + 50 Ala-tRNA(Ala) + 49 Asn-tRNA(Asn) + 28 Gln-tRNA(Gln) + 46 Gly-tRNA(Gly) + 46 Lys-tRNA(Lys) + 73 Phe-tRNA(Phe) + 33 Pro-tRNA(Pro) + 64 Ser-tRNA(Ser) + 49 Thr-tRNA(Thr) + 43 Asp-tRNA(Asp) + 29 s_0428 + 45 s_0748 -> 3690 H+ + 1845 ADP + 3690 phosphate + 1845 GDP + 66 tRNA(Val), cytoplasmic + 83 tRNA(Ile), cytoplasmic + 106 tRNA(Leu), cytoplasmic + 15 tRNA(Trp), cytoplasmic + 22 tRNA(Met), cytoplasmic + 4 tRNA(Cys), cytoplasmic + 25 tRNA(His), cytoplasmic + 46 tRNA(Tyr), cytoplasmic + 50 tRNA(Ala), cytoplasmic + 49 tRNA(Asn), cytoplasmic + 28 tRNA(Gln), cytoplasmic + 46 tRNA(Gly), cytoplasmic + 46 tRNA(Lys), cytoplasmic + 73 tRNA(Phe), cytoplasmic + 33 tRNA(Pro), cytoplasmic + 64 tRNA(Ser), cytoplasmic + 49 tRNA(Thr), cytoplasmic + 43 tRNA(Asp), cytoplasmic + KLMA 50250 peptide + 29 s_1583 + 45 s_1591  (cytoplasm)

15365. r_KLMA_50258_peptide_translation
   915 ATP + 1830 H2O + 915 GTP + 36 Val-tRNA(Val) + 35 Ile-tRNA(Ile) + 34 Leu-tRNA(Leu) + 8 Trp-tRNA(Trp) + 13 Met-tRNA(Met) + 5 Cys-tRNA(Cys) + 9 His-tRNA(His) + 22 Tyr-tRNA(Tyr) + 25 Ala-tRNA(Ala) + 19 Asn-tRNA(Asn) + 19 Gln-tRNA(Gln) + 22 Gly-tRNA(Gly) + 31 Lys-tRNA(Lys) + 12 Phe-tRNA(Phe) + 19 Pro-tRNA(Pro) + 30 Ser-tRNA(Ser) + 23 Thr-tRNA(Thr) + 26 Asp-tRNA(Asp) + 30 s_0428 + 39 s_0748 -> 1830 H+ + 915 ADP + 1830 phosphate + 915 GDP + 36 tRNA(Val), cytoplasmic + 35 tRNA(Ile), cytoplasmic + 34 tRNA(Leu), cytoplasmic + 8 tRNA(Trp), cytoplasmic + 13 tRNA(Met), cytoplasmic + 5 tRNA(Cys), cytoplasmic + 9 tRNA(His), cytoplasmic + 22 tRNA(Tyr), cytoplasmic + 25 tRNA(Ala), cytoplasmic + 19 tRNA(Asn), cytoplasmic + 19 tRNA(Gln), cytoplasmic + 22 tRNA(Gly), cytoplasmic + 31 tRNA(Lys), cytoplasmic + 12 tRNA(Phe), cytoplasmic + 19 tRNA(Pro), cytoplasmic + 30 tRNA(Ser), cytoplasmic + 23 tRNA(Thr), cytoplasmic + 26 tRNA(Asp), cytoplasmic + KLMA 50258 peptide + 30 s_1583 + 39 s_1591  (cytoplasm)

15366. r_KLMA_50260_peptide_translation
   693 ATP + 1386 H2O + 693 GTP + 17 Val-tRNA(Val) + 11 Ile-tRNA(Ile) + 29 Leu-tRNA(Leu) + 8 Trp-tRNA(Trp) + 9 Met-tRNA(Met) + 2 Cys-tRNA(Cys) + 8 His-tRNA(His) + 14 Tyr-tRNA(Tyr) + 35 Ala-tRNA(Ala) + 29 Asn-tRNA(Asn) + 12 Gln-tRNA(Gln) + 27 Gly-tRNA(Gly) + 30 Lys-tRNA(Lys) + 18 Phe-tRNA(Phe) + 14 Pro-tRNA(Pro) + 14 Ser-tRNA(Ser) + 16 Thr-tRNA(Thr) + 18 Asp-tRNA(Asp) + 11 s_0428 + 24 s_0748 -> 1386 H+ + 693 ADP + 1386 phosphate + 693 GDP + 17 tRNA(Val), cytoplasmic + 11 tRNA(Ile), cytoplasmic + 29 tRNA(Leu), cytoplasmic + 8 tRNA(Trp), cytoplasmic + 9 tRNA(Met), cytoplasmic + 2 tRNA(Cys), cytoplasmic + 8 tRNA(His), cytoplasmic + 14 tRNA(Tyr), cytoplasmic + 35 tRNA(Ala), cytoplasmic + 29 tRNA(Asn), cytoplasmic + 12 tRNA(Gln), cytoplasmic + 27 tRNA(Gly), cytoplasmic + 30 tRNA(Lys), cytoplasmic + 18 tRNA(Phe), cytoplasmic + 14 tRNA(Pro), cytoplasmic + 14 tRNA(Ser), cytoplasmic + 16 tRNA(Thr), cytoplasmic + 18 tRNA(Asp), cytoplasmic + KLMA 50260 peptide + 11 s_1583 + 24 s_1591  (cytoplasm)

15367. r_KLMA_50267_peptide_translation
   763 ATP + 1526 H2O + 763 GTP + 25 Val-tRNA(Val) + 46 Ile-tRNA(Ile) + 44 Leu-tRNA(Leu) + 7 Trp-tRNA(Trp) + 13 Met-tRNA(Met) + 6 Cys-tRNA(Cys) + 9 His-tRNA(His) + 16 Tyr-tRNA(Tyr) + 16 Ala-tRNA(Ala) + 13 Asn-tRNA(Asn) + 11 Gln-tRNA(Gln) + 19 Gly-tRNA(Gly) + 20 Lys-tRNA(Lys) + 25 Phe-tRNA(Phe) + 18 Pro-tRNA(Pro) + 35 Ser-tRNA(Ser) + 21 Thr-tRNA(Thr) + 10 Asp-tRNA(Asp) + 17 s_0428 + 10 s_0748 -> 1526 H+ + 763 ADP + 1526 phosphate + 763 GDP + 25 tRNA(Val), cytoplasmic + 46 tRNA(Ile), cytoplasmic + 44 tRNA(Leu), cytoplasmic + 7 tRNA(Trp), cytoplasmic + 13 tRNA(Met), cytoplasmic + 6 tRNA(Cys), cytoplasmic + 9 tRNA(His), cytoplasmic + 16 tRNA(Tyr), cytoplasmic + 16 tRNA(Ala), cytoplasmic + 13 tRNA(Asn), cytoplasmic + 11 tRNA(Gln), cytoplasmic + 19 tRNA(Gly), cytoplasmic + 20 tRNA(Lys), cytoplasmic + 25 tRNA(Phe), cytoplasmic + 18 tRNA(Pro), cytoplasmic + 35 tRNA(Ser), cytoplasmic + 21 tRNA(Thr), cytoplasmic + 10 tRNA(Asp), cytoplasmic + KLMA 50267 peptide + 17 s_1583 + 10 s_1591  (cytoplasm)

15368. r_KLMA_50269_peptide_translation
   867 ATP + 1734 H2O + 867 GTP + 29 Val-tRNA(Val) + 22 Ile-tRNA(Ile) + 30 Leu-tRNA(Leu) + 3 Trp-tRNA(Trp) + 10 Met-tRNA(Met) + 7 Cys-tRNA(Cys) + 8 His-tRNA(His) + 13 Tyr-tRNA(Tyr) + 25 Ala-tRNA(Ala) + 8 Asn-tRNA(Asn) + 17 Gln-tRNA(Gln) + 26 Gly-tRNA(Gly) + 49 Lys-tRNA(Lys) + 35 Phe-tRNA(Phe) + 21 Pro-tRNA(Pro) + 26 Ser-tRNA(Ser) + 23 Thr-tRNA(Thr) + 40 Asp-tRNA(Asp) + 14 s_0428 + 27 s_0748 -> 1734 H+ + 867 ADP + 1734 phosphate + 867 GDP + 29 tRNA(Val), cytoplasmic + 22 tRNA(Ile), cytoplasmic + 30 tRNA(Leu), cytoplasmic + 3 tRNA(Trp), cytoplasmic + 10 tRNA(Met), cytoplasmic + 7 tRNA(Cys), cytoplasmic + 8 tRNA(His), cytoplasmic + 13 tRNA(Tyr), cytoplasmic + 25 tRNA(Ala), cytoplasmic + 8 tRNA(Asn), cytoplasmic + 17 tRNA(Gln), cytoplasmic + 26 tRNA(Gly), cytoplasmic + 49 tRNA(Lys), cytoplasmic + 35 tRNA(Phe), cytoplasmic + 21 tRNA(Pro), cytoplasmic + 26 tRNA(Ser), cytoplasmic + 23 tRNA(Thr), cytoplasmic + 40 tRNA(Asp), cytoplasmic + KLMA 50269 peptide + 14 s_1583 + 27 s_1591  (cytoplasm)

15369. r_KLMA_50270_peptide_translation
   423 ATP + 846 H2O + 423 GTP + 15 Val-tRNA(Val) + 15 Ile-tRNA(Ile) + 16 Leu-tRNA(Leu) + Trp-tRNA(Trp) + 8 Met-tRNA(Met) + 7 Cys-tRNA(Cys) + 8 His-tRNA(His) + 6 Tyr-tRNA(Tyr) + 17 Ala-tRNA(Ala) + 9 Asn-tRNA(Asn) + 4 Gln-tRNA(Gln) + 13 Gly-tRNA(Gly) + 12 Lys-tRNA(Lys) + 5 Phe-tRNA(Phe) + 8 Pro-tRNA(Pro) + 11 Ser-tRNA(Ser) + 13 Thr-tRNA(Thr) + 19 Asp-tRNA(Asp) + 10 s_0428 + 14 s_0748 -> 846 H+ + 423 ADP + 846 phosphate + 423 GDP + 15 tRNA(Val), cytoplasmic + 15 tRNA(Ile), cytoplasmic + 16 tRNA(Leu), cytoplasmic + tRNA(Trp), cytoplasmic + 8 tRNA(Met), cytoplasmic + 7 tRNA(Cys), cytoplasmic + 8 tRNA(His), cytoplasmic + 6 tRNA(Tyr), cytoplasmic + 17 tRNA(Ala), cytoplasmic + 9 tRNA(Asn), cytoplasmic + 4 tRNA(Gln), cytoplasmic + 13 tRNA(Gly), cytoplasmic + 12 tRNA(Lys), cytoplasmic + 5 tRNA(Phe), cytoplasmic + 8 tRNA(Pro), cytoplasmic + 11 tRNA(Ser), cytoplasmic + 13 tRNA(Thr), cytoplasmic + 19 tRNA(Asp), cytoplasmic + KLMA 50270 peptide + 10 s_1583 + 14 s_1591  (cytoplasm)

15370. r_KLMA_50271_peptide_translation
   691 ATP + 1382 H2O + 691 GTP + 22 Val-tRNA(Val) + 22 Ile-tRNA(Ile) + 46 Leu-tRNA(Leu) + 7 Trp-tRNA(Trp) + 8 Met-tRNA(Met) + 4 Cys-tRNA(Cys) + 10 His-tRNA(His) + 25 Tyr-tRNA(Tyr) + 32 Ala-tRNA(Ala) + 9 Asn-tRNA(Asn) + 13 Gln-tRNA(Gln) + 19 Gly-tRNA(Gly) + 25 Lys-tRNA(Lys) + 23 Phe-tRNA(Phe) + 12 Pro-tRNA(Pro) + 21 Ser-tRNA(Ser) + 18 Thr-tRNA(Thr) + 5 Asp-tRNA(Asp) + 9 s_0428 + 15 s_0748 -> 1382 H+ + 691 ADP + 1382 phosphate + 691 GDP + 22 tRNA(Val), cytoplasmic + 22 tRNA(Ile), cytoplasmic + 46 tRNA(Leu), cytoplasmic + 7 tRNA(Trp), cytoplasmic + 8 tRNA(Met), cytoplasmic + 4 tRNA(Cys), cytoplasmic + 10 tRNA(His), cytoplasmic + 25 tRNA(Tyr), cytoplasmic + 32 tRNA(Ala), cytoplasmic + 9 tRNA(Asn), cytoplasmic + 13 tRNA(Gln), cytoplasmic + 19 tRNA(Gly), cytoplasmic + 25 tRNA(Lys), cytoplasmic + 23 tRNA(Phe), cytoplasmic + 12 tRNA(Pro), cytoplasmic + 21 tRNA(Ser), cytoplasmic + 18 tRNA(Thr), cytoplasmic + 5 tRNA(Asp), cytoplasmic + KLMA 50271 peptide + 9 s_1583 + 15 s_1591  (cytoplasm)

15371. r_KLMA_50274_peptide_translation
   1297 ATP + 2594 H2O + 1297 GTP + 51 Val-tRNA(Val) + 58 Ile-tRNA(Ile) + 51 Leu-tRNA(Leu) + 12 Met-tRNA(Met) + Cys-tRNA(Cys) + 9 His-tRNA(His) + 13 Tyr-tRNA(Tyr) + 50 Ala-tRNA(Ala) + 39 Asn-tRNA(Asn) + 18 Gln-tRNA(Gln) + 43 Gly-tRNA(Gly) + 55 Lys-tRNA(Lys) + 20 Phe-tRNA(Phe) + 21 Pro-tRNA(Pro) + 39 Ser-tRNA(Ser) + 41 Thr-tRNA(Thr) + 51 Asp-tRNA(Asp) + 30 s_0428 + 46 s_0748 -> 2594 H+ + 1297 ADP + 2594 phosphate + 1297 GDP + 51 tRNA(Val), cytoplasmic + 58 tRNA(Ile), cytoplasmic + 51 tRNA(Leu), cytoplasmic + 12 tRNA(Met), cytoplasmic + tRNA(Cys), cytoplasmic + 9 tRNA(His), cytoplasmic + 13 tRNA(Tyr), cytoplasmic + 50 tRNA(Ala), cytoplasmic + 39 tRNA(Asn), cytoplasmic + 18 tRNA(Gln), cytoplasmic + 43 tRNA(Gly), cytoplasmic + 55 tRNA(Lys), cytoplasmic + 20 tRNA(Phe), cytoplasmic + 21 tRNA(Pro), cytoplasmic + 39 tRNA(Ser), cytoplasmic + 41 tRNA(Thr), cytoplasmic + 51 tRNA(Asp), cytoplasmic + KLMA 50274 peptide + 30 s_1583 + 46 s_1591  (cytoplasm)

15372. r_KLMA_50278_peptide_translation
   1225 ATP + 2450 H2O + 1225 GTP + 41 Val-tRNA(Val) + 46 Ile-tRNA(Ile) + 50 Leu-tRNA(Leu) + 23 Trp-tRNA(Trp) + 17 Met-tRNA(Met) + 13 Cys-tRNA(Cys) + 6 His-tRNA(His) + 37 Tyr-tRNA(Tyr) + 37 Ala-tRNA(Ala) + 22 Asn-tRNA(Asn) + 14 Gln-tRNA(Gln) + 35 Gly-tRNA(Gly) + 35 Lys-tRNA(Lys) + 46 Phe-tRNA(Phe) + 25 Pro-tRNA(Pro) + 53 Ser-tRNA(Ser) + 34 Thr-tRNA(Thr) + 23 Asp-tRNA(Asp) + 25 s_0428 + 30 s_0748 -> 2450 H+ + 1225 ADP + 2450 phosphate + 1225 GDP + 41 tRNA(Val), cytoplasmic + 46 tRNA(Ile), cytoplasmic + 50 tRNA(Leu), cytoplasmic + 23 tRNA(Trp), cytoplasmic + 17 tRNA(Met), cytoplasmic + 13 tRNA(Cys), cytoplasmic + 6 tRNA(His), cytoplasmic + 37 tRNA(Tyr), cytoplasmic + 37 tRNA(Ala), cytoplasmic + 22 tRNA(Asn), cytoplasmic + 14 tRNA(Gln), cytoplasmic + 35 tRNA(Gly), cytoplasmic + 35 tRNA(Lys), cytoplasmic + 46 tRNA(Phe), cytoplasmic + 25 tRNA(Pro), cytoplasmic + 53 tRNA(Ser), cytoplasmic + 34 tRNA(Thr), cytoplasmic + 23 tRNA(Asp), cytoplasmic + KLMA 50278 peptide + 25 s_1583 + 30 s_1591  (cytoplasm)

15373. r_KLMA_50283_peptide_translation
   2701 ATP + 5402 H2O + 2701 GTP + 99 Val-tRNA(Val) + 71 Ile-tRNA(Ile) + 127 Leu-tRNA(Leu) + 17 Trp-tRNA(Trp) + 36 Met-tRNA(Met) + 19 Cys-tRNA(Cys) + 26 His-tRNA(His) + 27 Tyr-tRNA(Tyr) + 112 Ala-tRNA(Ala) + 59 Asn-tRNA(Asn) + 55 Gln-tRNA(Gln) + 104 Gly-tRNA(Gly) + 73 Lys-tRNA(Lys) + 59 Phe-tRNA(Phe) + 67 Pro-tRNA(Pro) + 110 Ser-tRNA(Ser) + 71 Thr-tRNA(Thr) + 75 Asp-tRNA(Asp) + 53 s_0428 + 90 s_0748 -> 5402 H+ + 2701 ADP + 5402 phosphate + 2701 GDP + 99 tRNA(Val), cytoplasmic + 71 tRNA(Ile), cytoplasmic + 127 tRNA(Leu), cytoplasmic + 17 tRNA(Trp), cytoplasmic + 36 tRNA(Met), cytoplasmic + 19 tRNA(Cys), cytoplasmic + 26 tRNA(His), cytoplasmic + 27 tRNA(Tyr), cytoplasmic + 112 tRNA(Ala), cytoplasmic + 59 tRNA(Asn), cytoplasmic + 55 tRNA(Gln), cytoplasmic + 104 tRNA(Gly), cytoplasmic + 73 tRNA(Lys), cytoplasmic + 59 tRNA(Phe), cytoplasmic + 67 tRNA(Pro), cytoplasmic + 110 tRNA(Ser), cytoplasmic + 71 tRNA(Thr), cytoplasmic + 75 tRNA(Asp), cytoplasmic + KLMA 50283 peptide + 53 s_1583 + 90 s_1591  (cytoplasm)

15374. r_KLMA_50284_peptide_translation
   637 ATP + 1274 H2O + 637 GTP + 17 Val-tRNA(Val) + 15 Ile-tRNA(Ile) + 31 Leu-tRNA(Leu) + 11 Trp-tRNA(Trp) + 13 Met-tRNA(Met) + 6 Cys-tRNA(Cys) + 18 His-tRNA(His) + 19 Tyr-tRNA(Tyr) + 25 Ala-tRNA(Ala) + 9 Asn-tRNA(Asn) + 13 Gln-tRNA(Gln) + 16 Gly-tRNA(Gly) + 17 Lys-tRNA(Lys) + 28 Phe-tRNA(Phe) + 15 Pro-tRNA(Pro) + 18 Ser-tRNA(Ser) + 14 Thr-tRNA(Thr) + 8 Asp-tRNA(Asp) + 9 s_0428 + 16 s_0748 -> 1274 H+ + 637 ADP + 1274 phosphate + 637 GDP + 17 tRNA(Val), cytoplasmic + 15 tRNA(Ile), cytoplasmic + 31 tRNA(Leu), cytoplasmic + 11 tRNA(Trp), cytoplasmic + 13 tRNA(Met), cytoplasmic + 6 tRNA(Cys), cytoplasmic + 18 tRNA(His), cytoplasmic + 19 tRNA(Tyr), cytoplasmic + 25 tRNA(Ala), cytoplasmic + 9 tRNA(Asn), cytoplasmic + 13 tRNA(Gln), cytoplasmic + 16 tRNA(Gly), cytoplasmic + 17 tRNA(Lys), cytoplasmic + 28 tRNA(Phe), cytoplasmic + 15 tRNA(Pro), cytoplasmic + 18 tRNA(Ser), cytoplasmic + 14 tRNA(Thr), cytoplasmic + 8 tRNA(Asp), cytoplasmic + KLMA 50284 peptide + 9 s_1583 + 16 s_1591  (cytoplasm)

15375. r_KLMA_50290_peptide_translation
   2879 ATP + 5758 H2O + 2879 GTP + 89 Val-tRNA(Val) + 103 Ile-tRNA(Ile) + 141 Leu-tRNA(Leu) + 17 Trp-tRNA(Trp) + 27 Met-tRNA(Met) + 20 Cys-tRNA(Cys) + 26 His-tRNA(His) + 55 Tyr-tRNA(Tyr) + 78 Ala-tRNA(Ala) + 77 Asn-tRNA(Asn) + 42 Gln-tRNA(Gln) + 70 Gly-tRNA(Gly) + 81 Lys-tRNA(Lys) + 83 Phe-tRNA(Phe) + 64 Pro-tRNA(Pro) + 160 Ser-tRNA(Ser) + 74 Thr-tRNA(Thr) + 76 Asp-tRNA(Asp) + 65 s_0428 + 91 s_0748 -> 5758 H+ + 2879 ADP + 5758 phosphate + 2879 GDP + 89 tRNA(Val), cytoplasmic + 103 tRNA(Ile), cytoplasmic + 141 tRNA(Leu), cytoplasmic + 17 tRNA(Trp), cytoplasmic + 27 tRNA(Met), cytoplasmic + 20 tRNA(Cys), cytoplasmic + 26 tRNA(His), cytoplasmic + 55 tRNA(Tyr), cytoplasmic + 78 tRNA(Ala), cytoplasmic + 77 tRNA(Asn), cytoplasmic + 42 tRNA(Gln), cytoplasmic + 70 tRNA(Gly), cytoplasmic + 81 tRNA(Lys), cytoplasmic + 83 tRNA(Phe), cytoplasmic + 64 tRNA(Pro), cytoplasmic + 160 tRNA(Ser), cytoplasmic + 74 tRNA(Thr), cytoplasmic + 76 tRNA(Asp), cytoplasmic + KLMA 50290 peptide + 65 s_1583 + 91 s_1591  (cytoplasm)

15376. r_KLMA_50295_peptide_translation
   3295 ATP + 6590 H2O + 3295 GTP + 58 Val-tRNA(Val) + 83 Ile-tRNA(Ile) + 154 Leu-tRNA(Leu) + 11 Trp-tRNA(Trp) + 43 Met-tRNA(Met) + 8 Cys-tRNA(Cys) + 31 His-tRNA(His) + 45 Tyr-tRNA(Tyr) + 155 Ala-tRNA(Ala) + 98 Asn-tRNA(Asn) + 111 Gln-tRNA(Gln) + 77 Gly-tRNA(Gly) + 113 Lys-tRNA(Lys) + 50 Phe-tRNA(Phe) + 98 Pro-tRNA(Pro) + 107 Ser-tRNA(Ser) + 104 Thr-tRNA(Thr) + 95 Asp-tRNA(Asp) + 88 s_0428 + 118 s_0748 -> 6590 H+ + 3295 ADP + 6590 phosphate + 3295 GDP + 58 tRNA(Val), cytoplasmic + 83 tRNA(Ile), cytoplasmic + 154 tRNA(Leu), cytoplasmic + 11 tRNA(Trp), cytoplasmic + 43 tRNA(Met), cytoplasmic + 8 tRNA(Cys), cytoplasmic + 31 tRNA(His), cytoplasmic + 45 tRNA(Tyr), cytoplasmic + 155 tRNA(Ala), cytoplasmic + 98 tRNA(Asn), cytoplasmic + 111 tRNA(Gln), cytoplasmic + 77 tRNA(Gly), cytoplasmic + 113 tRNA(Lys), cytoplasmic + 50 tRNA(Phe), cytoplasmic + 98 tRNA(Pro), cytoplasmic + 107 tRNA(Ser), cytoplasmic + 104 tRNA(Thr), cytoplasmic + 95 tRNA(Asp), cytoplasmic + KLMA 50295 peptide + 88 s_1583 + 118 s_1591  (cytoplasm)

15377. r_KLMA_50296_peptide_translation
   539 ATP + 1078 H2O + 539 GTP + 20 Val-tRNA(Val) + 25 Ile-tRNA(Ile) + 21 Leu-tRNA(Leu) + 3 Met-tRNA(Met) + Cys-tRNA(Cys) + 2 His-tRNA(His) + 12 Tyr-tRNA(Tyr) + 33 Ala-tRNA(Ala) + 14 Asn-tRNA(Asn) + 8 Gln-tRNA(Gln) + 20 Gly-tRNA(Gly) + 21 Lys-tRNA(Lys) + 7 Phe-tRNA(Phe) + 9 Pro-tRNA(Pro) + 11 Ser-tRNA(Ser) + 17 Thr-tRNA(Thr) + 16 Asp-tRNA(Asp) + 12 s_0428 + 17 s_0748 -> 1078 H+ + 539 ADP + 1078 phosphate + 539 GDP + 20 tRNA(Val), cytoplasmic + 25 tRNA(Ile), cytoplasmic + 21 tRNA(Leu), cytoplasmic + 3 tRNA(Met), cytoplasmic + tRNA(Cys), cytoplasmic + 2 tRNA(His), cytoplasmic + 12 tRNA(Tyr), cytoplasmic + 33 tRNA(Ala), cytoplasmic + 14 tRNA(Asn), cytoplasmic + 8 tRNA(Gln), cytoplasmic + 20 tRNA(Gly), cytoplasmic + 21 tRNA(Lys), cytoplasmic + 7 tRNA(Phe), cytoplasmic + 9 tRNA(Pro), cytoplasmic + 11 tRNA(Ser), cytoplasmic + 17 tRNA(Thr), cytoplasmic + 16 tRNA(Asp), cytoplasmic + KLMA 50296 peptide + 12 s_1583 + 17 s_1591  (cytoplasm)

15378. r_KLMA_50297_peptide_translation
   1153 ATP + 2306 H2O + 1153 GTP + 48 Val-tRNA(Val) + 38 Ile-tRNA(Ile) + 50 Leu-tRNA(Leu) + Trp-tRNA(Trp) + 14 Met-tRNA(Met) + 6 Cys-tRNA(Cys) + 15 His-tRNA(His) + 21 Tyr-tRNA(Tyr) + 45 Ala-tRNA(Ala) + 26 Asn-tRNA(Asn) + 16 Gln-tRNA(Gln) + 42 Gly-tRNA(Gly) + 31 Lys-tRNA(Lys) + 25 Phe-tRNA(Phe) + 24 Pro-tRNA(Pro) + 49 Ser-tRNA(Ser) + 29 Thr-tRNA(Thr) + 33 Asp-tRNA(Asp) + 30 s_0428 + 33 s_0748 -> 2306 H+ + 1153 ADP + 2306 phosphate + 1153 GDP + 48 tRNA(Val), cytoplasmic + 38 tRNA(Ile), cytoplasmic + 50 tRNA(Leu), cytoplasmic + tRNA(Trp), cytoplasmic + 14 tRNA(Met), cytoplasmic + 6 tRNA(Cys), cytoplasmic + 15 tRNA(His), cytoplasmic + 21 tRNA(Tyr), cytoplasmic + 45 tRNA(Ala), cytoplasmic + 26 tRNA(Asn), cytoplasmic + 16 tRNA(Gln), cytoplasmic + 42 tRNA(Gly), cytoplasmic + 31 tRNA(Lys), cytoplasmic + 25 tRNA(Phe), cytoplasmic + 24 tRNA(Pro), cytoplasmic + 49 tRNA(Ser), cytoplasmic + 29 tRNA(Thr), cytoplasmic + 33 tRNA(Asp), cytoplasmic + KLMA 50297 peptide + 30 s_1583 + 33 s_1591  (cytoplasm)

15379. r_KLMA_50301_peptide_translation
   1187 ATP + 2374 H2O + 1187 GTP + 42 Val-tRNA(Val) + 36 Ile-tRNA(Ile) + 48 Leu-tRNA(Leu) + 5 Trp-tRNA(Trp) + 12 Met-tRNA(Met) + 11 Cys-tRNA(Cys) + 16 His-tRNA(His) + 11 Tyr-tRNA(Tyr) + 41 Ala-tRNA(Ala) + 37 Asn-tRNA(Asn) + 18 Gln-tRNA(Gln) + 49 Gly-tRNA(Gly) + 40 Lys-tRNA(Lys) + 26 Phe-tRNA(Phe) + 23 Pro-tRNA(Pro) + 47 Ser-tRNA(Ser) + 36 Thr-tRNA(Thr) + 36 Asp-tRNA(Asp) + 23 s_0428 + 36 s_0748 -> 2374 H+ + 1187 ADP + 2374 phosphate + 1187 GDP + 42 tRNA(Val), cytoplasmic + 36 tRNA(Ile), cytoplasmic + 48 tRNA(Leu), cytoplasmic + 5 tRNA(Trp), cytoplasmic + 12 tRNA(Met), cytoplasmic + 11 tRNA(Cys), cytoplasmic + 16 tRNA(His), cytoplasmic + 11 tRNA(Tyr), cytoplasmic + 41 tRNA(Ala), cytoplasmic + 37 tRNA(Asn), cytoplasmic + 18 tRNA(Gln), cytoplasmic + 49 tRNA(Gly), cytoplasmic + 40 tRNA(Lys), cytoplasmic + 26 tRNA(Phe), cytoplasmic + 23 tRNA(Pro), cytoplasmic + 47 tRNA(Ser), cytoplasmic + 36 tRNA(Thr), cytoplasmic + 36 tRNA(Asp), cytoplasmic + KLMA 50301 peptide + 23 s_1583 + 36 s_1591  (cytoplasm)

15380. r_KLMA_50304_peptide_translation
   4281 ATP + 8562 H2O + 4281 GTP + 150 Val-tRNA(Val) + 136 Ile-tRNA(Ile) + 200 Leu-tRNA(Leu) + 25 Trp-tRNA(Trp) + 47 Met-tRNA(Met) + 36 Cys-tRNA(Cys) + 46 His-tRNA(His) + 61 Tyr-tRNA(Tyr) + 152 Ala-tRNA(Ala) + 93 Asn-tRNA(Asn) + 65 Gln-tRNA(Gln) + 170 Gly-tRNA(Gly) + 152 Lys-tRNA(Lys) + 77 Phe-tRNA(Phe) + 92 Pro-tRNA(Pro) + 150 Ser-tRNA(Ser) + 107 Thr-tRNA(Thr) + 140 Asp-tRNA(Asp) + 103 s_0428 + 138 s_0748 -> 8562 H+ + 4281 ADP + 8562 phosphate + 4281 GDP + 150 tRNA(Val), cytoplasmic + 136 tRNA(Ile), cytoplasmic + 200 tRNA(Leu), cytoplasmic + 25 tRNA(Trp), cytoplasmic + 47 tRNA(Met), cytoplasmic + 36 tRNA(Cys), cytoplasmic + 46 tRNA(His), cytoplasmic + 61 tRNA(Tyr), cytoplasmic + 152 tRNA(Ala), cytoplasmic + 93 tRNA(Asn), cytoplasmic + 65 tRNA(Gln), cytoplasmic + 170 tRNA(Gly), cytoplasmic + 152 tRNA(Lys), cytoplasmic + 77 tRNA(Phe), cytoplasmic + 92 tRNA(Pro), cytoplasmic + 150 tRNA(Ser), cytoplasmic + 107 tRNA(Thr), cytoplasmic + 140 tRNA(Asp), cytoplasmic + KLMA 50304 peptide + 103 s_1583 + 138 s_1591  (cytoplasm)

15381. r_KLMA_50315_peptide_translation
   771 ATP + 1542 H2O + 771 GTP + 44 Val-tRNA(Val) + 16 Ile-tRNA(Ile) + 24 Leu-tRNA(Leu) + 3 Trp-tRNA(Trp) + 7 Met-tRNA(Met) + 13 Cys-tRNA(Cys) + 11 His-tRNA(His) + 6 Tyr-tRNA(Tyr) + 34 Ala-tRNA(Ala) + 9 Asn-tRNA(Asn) + 11 Gln-tRNA(Gln) + 44 Gly-tRNA(Gly) + 29 Lys-tRNA(Lys) + 16 Phe-tRNA(Phe) + 12 Pro-tRNA(Pro) + 21 Ser-tRNA(Ser) + 31 Thr-tRNA(Thr) + 24 Asp-tRNA(Asp) + 10 s_0428 + 20 s_0748 -> 1542 H+ + 771 ADP + 1542 phosphate + 771 GDP + 44 tRNA(Val), cytoplasmic + 16 tRNA(Ile), cytoplasmic + 24 tRNA(Leu), cytoplasmic + 3 tRNA(Trp), cytoplasmic + 7 tRNA(Met), cytoplasmic + 13 tRNA(Cys), cytoplasmic + 11 tRNA(His), cytoplasmic + 6 tRNA(Tyr), cytoplasmic + 34 tRNA(Ala), cytoplasmic + 9 tRNA(Asn), cytoplasmic + 11 tRNA(Gln), cytoplasmic + 44 tRNA(Gly), cytoplasmic + 29 tRNA(Lys), cytoplasmic + 16 tRNA(Phe), cytoplasmic + 12 tRNA(Pro), cytoplasmic + 21 tRNA(Ser), cytoplasmic + 31 tRNA(Thr), cytoplasmic + 24 tRNA(Asp), cytoplasmic + KLMA 50315 peptide + 10 s_1583 + 20 s_1591  (cytoplasm)

15382. r_KLMA_50317_peptide_translation
   427 ATP + 854 H2O + 427 GTP + 14 Val-tRNA(Val) + 12 Ile-tRNA(Ile) + 19 Leu-tRNA(Leu) + 3 Trp-tRNA(Trp) + 4 Met-tRNA(Met) + 5 Cys-tRNA(Cys) + 4 His-tRNA(His) + 8 Tyr-tRNA(Tyr) + 10 Ala-tRNA(Ala) + 7 Asn-tRNA(Asn) + 8 Gln-tRNA(Gln) + 13 Gly-tRNA(Gly) + 11 Lys-tRNA(Lys) + 3 Phe-tRNA(Phe) + 4 Pro-tRNA(Pro) + 11 Ser-tRNA(Ser) + 6 Thr-tRNA(Thr) + 27 Asp-tRNA(Asp) + 13 s_0428 + 31 s_0748 -> 854 H+ + 427 ADP + 854 phosphate + 427 GDP + 14 tRNA(Val), cytoplasmic + 12 tRNA(Ile), cytoplasmic + 19 tRNA(Leu), cytoplasmic + 3 tRNA(Trp), cytoplasmic + 4 tRNA(Met), cytoplasmic + 5 tRNA(Cys), cytoplasmic + 4 tRNA(His), cytoplasmic + 8 tRNA(Tyr), cytoplasmic + 10 tRNA(Ala), cytoplasmic + 7 tRNA(Asn), cytoplasmic + 8 tRNA(Gln), cytoplasmic + 13 tRNA(Gly), cytoplasmic + 11 tRNA(Lys), cytoplasmic + 3 tRNA(Phe), cytoplasmic + 4 tRNA(Pro), cytoplasmic + 11 tRNA(Ser), cytoplasmic + 6 tRNA(Thr), cytoplasmic + 27 tRNA(Asp), cytoplasmic + KLMA 50317 peptide + 13 s_1583 + 31 s_1591  (cytoplasm)

15383. r_KLMA_50327_peptide_translation
   1199 ATP + 2398 H2O + 1199 GTP + 49 Val-tRNA(Val) + 41 Ile-tRNA(Ile) + 64 Leu-tRNA(Leu) + 14 Trp-tRNA(Trp) + 14 Met-tRNA(Met) + 14 Cys-tRNA(Cys) + 12 His-tRNA(His) + 25 Tyr-tRNA(Tyr) + 40 Ala-tRNA(Ala) + 28 Asn-tRNA(Asn) + 15 Gln-tRNA(Gln) + 46 Gly-tRNA(Gly) + 31 Lys-tRNA(Lys) + 44 Phe-tRNA(Phe) + 20 Pro-tRNA(Pro) + 48 Ser-tRNA(Ser) + 30 Thr-tRNA(Thr) + 25 Asp-tRNA(Asp) + 14 s_0428 + 25 s_0748 -> 2398 H+ + 1199 ADP + 2398 phosphate + 1199 GDP + 49 tRNA(Val), cytoplasmic + 41 tRNA(Ile), cytoplasmic + 64 tRNA(Leu), cytoplasmic + 14 tRNA(Trp), cytoplasmic + 14 tRNA(Met), cytoplasmic + 14 tRNA(Cys), cytoplasmic + 12 tRNA(His), cytoplasmic + 25 tRNA(Tyr), cytoplasmic + 40 tRNA(Ala), cytoplasmic + 28 tRNA(Asn), cytoplasmic + 15 tRNA(Gln), cytoplasmic + 46 tRNA(Gly), cytoplasmic + 31 tRNA(Lys), cytoplasmic + 44 tRNA(Phe), cytoplasmic + 20 tRNA(Pro), cytoplasmic + 48 tRNA(Ser), cytoplasmic + 30 tRNA(Thr), cytoplasmic + 25 tRNA(Asp), cytoplasmic + KLMA 50327 peptide + 14 s_1583 + 25 s_1591  (cytoplasm)

15384. r_KLMA_50328_peptide_translation
   1159 ATP + 2318 H2O + 1159 GTP + 36 Val-tRNA(Val) + 40 Ile-tRNA(Ile) + 54 Leu-tRNA(Leu) + 7 Trp-tRNA(Trp) + 13 Met-tRNA(Met) + 4 Cys-tRNA(Cys) + 12 His-tRNA(His) + 26 Tyr-tRNA(Tyr) + 40 Ala-tRNA(Ala) + 26 Asn-tRNA(Asn) + 19 Gln-tRNA(Gln) + 41 Gly-tRNA(Gly) + 39 Lys-tRNA(Lys) + 22 Phe-tRNA(Phe) + 33 Pro-tRNA(Pro) + 41 Ser-tRNA(Ser) + 35 Thr-tRNA(Thr) + 36 Asp-tRNA(Asp) + 17 s_0428 + 38 s_0748 -> 2318 H+ + 1159 ADP + 2318 phosphate + 1159 GDP + 36 tRNA(Val), cytoplasmic + 40 tRNA(Ile), cytoplasmic + 54 tRNA(Leu), cytoplasmic + 7 tRNA(Trp), cytoplasmic + 13 tRNA(Met), cytoplasmic + 4 tRNA(Cys), cytoplasmic + 12 tRNA(His), cytoplasmic + 26 tRNA(Tyr), cytoplasmic + 40 tRNA(Ala), cytoplasmic + 26 tRNA(Asn), cytoplasmic + 19 tRNA(Gln), cytoplasmic + 41 tRNA(Gly), cytoplasmic + 39 tRNA(Lys), cytoplasmic + 22 tRNA(Phe), cytoplasmic + 33 tRNA(Pro), cytoplasmic + 41 tRNA(Ser), cytoplasmic + 35 tRNA(Thr), cytoplasmic + 36 tRNA(Asp), cytoplasmic + KLMA 50328 peptide + 17 s_1583 + 38 s_1591  (cytoplasm)

15385. r_KLMA_50332_peptide_translation
   1185 ATP + 2370 H2O + 1185 GTP + 46 Val-tRNA(Val) + 29 Ile-tRNA(Ile) + 55 Leu-tRNA(Leu) + 24 Trp-tRNA(Trp) + 14 Met-tRNA(Met) + 7 Cys-tRNA(Cys) + 8 His-tRNA(His) + 32 Tyr-tRNA(Tyr) + 39 Ala-tRNA(Ala) + 32 Asn-tRNA(Asn) + 16 Gln-tRNA(Gln) + 37 Gly-tRNA(Gly) + 40 Lys-tRNA(Lys) + 37 Phe-tRNA(Phe) + 15 Pro-tRNA(Pro) + 39 Ser-tRNA(Ser) + 33 Thr-tRNA(Thr) + 32 Asp-tRNA(Asp) + 26 s_0428 + 31 s_0748 -> 2370 H+ + 1185 ADP + 2370 phosphate + 1185 GDP + 46 tRNA(Val), cytoplasmic + 29 tRNA(Ile), cytoplasmic + 55 tRNA(Leu), cytoplasmic + 24 tRNA(Trp), cytoplasmic + 14 tRNA(Met), cytoplasmic + 7 tRNA(Cys), cytoplasmic + 8 tRNA(His), cytoplasmic + 32 tRNA(Tyr), cytoplasmic + 39 tRNA(Ala), cytoplasmic + 32 tRNA(Asn), cytoplasmic + 16 tRNA(Gln), cytoplasmic + 37 tRNA(Gly), cytoplasmic + 40 tRNA(Lys), cytoplasmic + 37 tRNA(Phe), cytoplasmic + 15 tRNA(Pro), cytoplasmic + 39 tRNA(Ser), cytoplasmic + 33 tRNA(Thr), cytoplasmic + 32 tRNA(Asp), cytoplasmic + KLMA 50332 peptide + 26 s_1583 + 31 s_1591  (cytoplasm)